Pathway: Amino sugar and nucleotide sugar metabolism - Cutibacterium acnes KPA171202
KEGG pathway pac00520
Organism: Cutibacterium acnes KPA171202 (Prokaryotes > Bacteria > Actinomycetota > Cutibacterium)
Derived from the reference map by orthology, which does not show that the pathway is active here.
Class: Metabolism > Glycan biosynthesis and metabolism

## UDP-MurNAc biosynthesis, Fru-6P => UDP-MurNAc (module M00995, complete in this genome)
1) D-Fructose 6-phosphate => D-Glucosamine 6-phosphate. L-Glutamine + D-Fructose 6-phosphate <=> L-Glutamate + D-Glucosamine 6-phosphate (R00768, EC 2.6.1.16). Catalysed by glutamine---fructose-6-phosphate transaminase (isomerizing): PPA1794.
2) D-Glucosamine 6-phosphate <=> alpha-D-Glucosamine 1-phosphate. alpha-D-Glucosamine 1-phosphate <=> D-Glucosamine 6-phosphate (R02060, EC 5.4.2.10). Catalysed by phosphoglucosamine mutase: PPA1801.
3) alpha-D-Glucosamine 1-phosphate => N-Acetyl-alpha-D-glucosamine 1-phosphate. Acetyl-CoA + alpha-D-Glucosamine 1-phosphate <=> CoA + N-Acetyl-alpha-D-glucosamine 1-phosphate (R05332, EC 2.3.1.157). Catalysed by bifunctional UDP-N-acetylglucosamine pyrophosphorylase / glucosamine-1-phosphate N-acetyltransferase: PPA0530.
4) N-Acetyl-alpha-D-glucosamine 1-phosphate => UDP-N-acetyl-alpha-D-glucosamine. UTP + N-Acetyl-alpha-D-glucosamine 1-phosphate <=> Diphosphate + UDP-N-acetyl-alpha-D-glucosamine (R00416, EC 2.7.7.23). Catalysed by UDP-N-acetylglucosamine/UDP-N-acetylgalactosamine diphosphorylase: PPA0922; bifunctional UDP-N-acetylglucosamine pyrophosphorylase / glucosamine-1-phosphate N-acetyltransferase: PPA0530.
5) UDP-N-acetyl-alpha-D-glucosamine => UDP-N-acetyl-3-(1-carboxyvinyl)-D-glucosamine. Phosphoenolpyruvate + UDP-N-acetyl-alpha-D-glucosamine <=> UDP-N-acetyl-3-(1-carboxyvinyl)-D-glucosamine + Orthophosphate (R00660, EC 2.5.1.7). Catalysed by UDP-N-acetylglucosamine 1-carboxyvinyltransferase: PPA1226.
6) UDP-N-acetyl-3-(1-carboxyvinyl)-D-glucosamine => UDP-N-acetylmuramate. UDP-N-acetylmuramate + NAD+ <=> UDP-N-acetyl-3-(1-carboxyvinyl)-D-glucosamine + NADH + H+ (R03191, EC 1.3.1.98). Catalysed by UDP-N-acetylmuramate dehydrogenase: PPA1894. Alternatively: UDP-N-acetylmuramate + NADP+ <=> UDP-N-acetyl-3-(1-carboxyvinyl)-D-glucosamine + NADPH + H+ (R03192, EC 1.3.1.98). Catalysed by UDP-N-acetylmuramate dehydrogenase: PPA1894.

## UDP-Glc biosynthesis, Glc => UDP-Glc (module M00549, complete in this genome)
1) alpha-D-Glucose => alpha-D-Glucose 6-phosphate. ATP + alpha-D-Glucose <=> ADP + alpha-D-Glucose 6-phosphate (R01786, EC 2.7.1.2). Catalysed by glucokinase: PPA2359, PPA0722. Alternatively: Polyphosphate + alpha-D-Glucose <=> Polyphosphate + alpha-D-Glucose 6-phosphate (R02189, EC 2.7.1.63). Catalysed by polyphosphate glucokinase: PPA2125.
2) alpha-D-Glucose 6-phosphate <=> D-Glucose 1-phosphate. D-Glucose 1-phosphate <=> alpha-D-Glucose 6-phosphate (R00959, EC 5.4.2.2). Catalysed by phosphoglucomutase: PPA1105.
3) D-Glucose 1-phosphate <=> UDP-glucose. UTP + D-Glucose 1-phosphate <=> Diphosphate + UDP-glucose (R00289, EC 2.7.7.9). Catalysed by UTP--glucose-1-phosphate uridylyltransferase: PPA0489.

## GDP-Man biosynthesis, Fru-6P => GDP-Man (module M01000, complete in this genome)
1) D-Fructose 6-phosphate <=> D-Mannose 6-phosphate. D-Mannose 6-phosphate <=> D-Fructose 6-phosphate (R00772, EC 5.3.1.8). Catalysed by mannose-6-phosphate isomerase: PPA0451, PPA0008.
2) D-Mannose 6-phosphate <=> D-Mannose 1-phosphate (R01818, EC 5.4.2.8). Catalysed by phosphomannomutase: PPA1723.
3) D-Mannose 1-phosphate <=> GDP-mannose. GTP + D-Mannose 1-phosphate <=> Diphosphate + GDP-mannose (R00885, EC 2.7.7.13). Catalysed by mannose-1-phosphate guanylyltransferase: PPA1696.

## Further reactions
N-Acetyl-alpha-D-galactosamine 1-phosphate <=> UDP-N-acetyl-D-galactosamine. UTP + N-Acetyl-alpha-D-galactosamine 1-phosphate <=> Diphosphate + UDP-N-acetyl-D-galactosamine (R10183, EC 2.7.7.83). Catalysed by UDP-N-acetylglucosamine/UDP-N-acetylgalactosamine diphosphorylase: PPA0922.
UDP-glucose => UDP-glucuronate. UDP-glucose + H2O + 2 NAD+ <=> UDP-glucuronate + 2 NADH + 2 H+ (R00286, EC 1.1.1.22). Catalysed by UDPglucose 6-dehydrogenase: PPA0593.
alpha-D-Galactose => alpha-D-Galactose 1-phosphate. ATP + alpha-D-Galactose <=> ADP + alpha-D-Galactose 1-phosphate (R01092, EC 2.7.1.6). Catalysed by galactokinase: PPA2192, PPA2287.
UDP-glucose <=> UDP-alpha-D-galactose (R00291, EC 5.1.3.2). Catalysed by UDP-glucose 4-epimerase: PPA0069.
D-Glucosamine 6-phosphate => D-Fructose 6-phosphate. D-Glucosamine 6-phosphate + H2O <=> D-Fructose 6-phosphate + Ammonia (R00765, EC 3.5.99.6). Catalysed by glucosamine-6-phosphate deaminase: PPA0476.
UDP-N-acetyl-alpha-D-glucosamine <=> UDP-N-acetyl-D-mannosamine (R00420, EC 5.1.3.14). Catalysed by UDP-N-acetylglucosamine 2-epimerase (non-hydrolysing): PPA0148.
N-Acetyl-D-mannosamine 6-phosphate <=> N-Acetyl-D-glucosamine 6-phosphate. N-Acetyl-D-glucosamine 6-phosphate <=> N-Acetyl-D-mannosamine 6-phosphate (R02087, EC 5.1.3.9). Catalysed by N-acylglucosamine-6-phosphate 2-epimerase: PPA1997.
N-Acetyl-D-glucosamine 6-phosphate => D-Glucosamine 6-phosphate. N-Acetyl-D-glucosamine 6-phosphate + H2O <=> D-Glucosamine 6-phosphate + Acetate (R02059, EC 3.5.1.25). Catalysed by N-acetylglucosamine-6-phosphate deacetylase: PPA0484.
N-Acetyl-D-glucosamine => N-Acetyl-D-glucosamine 6-phosphate. Protein N(pi)-phospho-L-histidine + N-Acetyl-D-glucosamine <=> Protein histidine + N-Acetyl-D-glucosamine 6-phosphate (R05199, EC 2.7.1.193). Catalysed by sugar PTS system EIIA component: PPA0293, PPA0679; N-acetylglucosamine PTS system EIICBA or EIICB component: PPA0675.
D-Glucosamine => D-Glucosamine 6-phosphate. ATP + D-Glucosamine <=> ADP + D-Glucosamine 6-phosphate (R01961, EC 2.7.1.8). Catalysed by glucosamine kinase: PPA1144.
Chitobiose => N-Acetyl-D-glucosamine. Chitobiose + H2O <=> 2 N-Acetyl-D-glucosamine (R00022, EC 3.2.1.52). Catalysed by beta-N-acetylhexosaminidase: PPA2164, PPA1645; hexosaminidase: PPA0066, PPA1820.
N-Acetylmuramic acid 6-phosphate <=> N-Acetyl-D-glucosamine 6-phosphate. (R)-Lactate + N-Acetyl-D-glucosamine 6-phosphate <=> N-Acetylmuramic acid 6-phosphate + H2O (R08555, EC 4.2.1.126). Catalysed by N-acetylmuramic acid 6-phosphate etherase: PPA1141.
N-Acetylmuramate => N-Acetylmuramic acid 6-phosphate. N-Acetylmuramate + Protein N(pi)-phospho-L-histidine <=> N-Acetylmuramic acid 6-phosphate + Protein histidine (R08559, EC 2.7.1.192). Catalysed by sugar PTS system EIIA component: PPA0293, PPA0679.
alpha-D-Glucose 6-phosphate <=> beta-D-Fructose 6-phosphate (R02740, EC 5.3.1.9). Catalysed by glucose-6-phosphate isomerase: PPA2131.
alpha-D-Glucose 6-phosphate <=> D-Fructose 6-phosphate (R13199, EC 5.3.1.9). Catalysed by glucose-6-phosphate isomerase: PPA2131.
D-Glucose 1-phosphate <=> ADP-glucose. ATP + D-Glucose 1-phosphate <=> Diphosphate + ADP-glucose (R00948, EC 2.7.7.27). Catalysed by glucose-1-phosphate adenylyltransferase: PPA0640.
Arabinan => L-Arabinose. Arabinan + H2O <=> Arabinan + L-Arabinose (R01762, EC 3.2.1.55). Catalysed by alpha-L-arabinofuranosidase: PPA2308.
D-Glucose => alpha-D-Glucose 6-phosphate. Protein N(pi)-phospho-L-histidine + D-Glucose <=> Protein histidine + alpha-D-Glucose 6-phosphate (R02738, EC 2.7.1.199). Catalysed by sugar PTS system EIIA component: PPA0293, PPA0679; glucose PTS system EIICB or EIICBA component: PPA0294.

## Other genes on the map
PPA0134: putative acetyltransferase [K13018; EC 2.3.1.201]

## Modules complete in this genome
UDP-Glc biosynthesis, Glc => UDP-Glc (M00549)
UDP-GlcNAc biosynthesis, prokaryotes, Fru-6P => UDP-GlcNAc (M00909)
UDP-MurNAc biosynthesis, Fru-6P => UDP-MurNAc (M00995)
GDP-Man biosynthesis, Fru-6P => GDP-Man (M01000)
